Cardiolipin Biosynthesis CL(16:0/18:1(11Z)/20:4(5Z,8Z,11Z,14Z)/18:1(11Z)) (SMP0092658, PW093679)

Organism: Rattus norvegicus
Category: Metabolic

Description
Cardiolipin (CL) is an important component of the inner mitochondrial membrane where it constitutes about 20% of the total lipid composition. It is essential for the optimal function of numerous enzymes that are involved in mitochondrial energy metabolism (Wikipedia). Cardiolipin biosynthesis occurs mainly in the mitochondria, but there also exists an alternative synthesis route for CDP-diacylglycerol that takes place in the endoplasmic reticulum. This second route may supplement this pathway. All membrane-localized enzymes are coloured dark green in the image. First, dihydroxyacetone phosphate (or glycerone phosphate) from glycolysis is used by the cytosolic enzyme glycerol-3-phosphate dehydrogenase [NAD(+)] to synthesize sn-glycerol 3-phosphate. Second, the mitochondrial outer membrane enzyme glycerol-3-phosphate acyltransferase esterifies an acyl-group to the sn-1 position of sn-glycerol 3-phosphate to form 1-acyl-sn-glycerol 3-phosphate (lysophosphatidic acid or LPA). Third, the enzyme 1-acyl-sn-glycerol-3-phosphate acyltransferase converts LPA into phosphatidic acid (PA or 1,2-diacyl-sn-glycerol 3-phosphate) by esterifying an acyl-group to the sn-2 position of the glycerol backbone. PA is then transferred to the inner mitochondrial membrane to continue cardiolipin synthesis. Fourth, magnesium-dependent phosphatidate cytidylyltransferase catalyzes the conversion of PA into CDP-diacylglycerol. Fifth, CDP-diacylglycerol--glycerol-3-phosphate 3-phosphatidyltransferase synthesizes phosphatidylglycerophosphate (PGP). Sixth, phosphatidylglycerophosphatase and protein-tyrosine phosphatase dephosphorylates PGP to form phosphatidylglycerol (PG). Last, cardiolipin synthase catalyzes the synthesis of cardiolipin by transferring a phosphatidyl group from a second CDP-diacylglycerol to PG. It requires a divalent metal cation cofactor.

Steps
1. NADH + Dihydroxyacetone phosphate + Hydrogen Ion => NAD + Glycerol 3-phosphate; catalysed by Glycerol-3-phosphate dehydrogenase [NAD(+)], cytoplasmic (Gpd1l)
2. Palmityl-CoA + Glycerol 3-phosphate => Coenzyme A + LPA(16:0/0:0); catalysed by Glycerol-3-phosphate acyltransferase 2, mitochondrial (Gpat2)
3. LPA(16:0/0:0) + cis-Vaccenoyl-CoA => Coenzyme A + PA(16:0/18:1(11Z)); catalysed by 1-acylglycerol-3-phosphate O-acyltransferase 1
4. Transport: PA(16:0/18:1(11Z)) [Mitochondrial Outer Membrane] => PA(16:0/18:1(11Z)) [Mitochondrial Inner Membrane]
5. Cytidine triphosphate + PA(16:0/18:1(11Z)) => CDP-DG(16:0/18:1(11Z)) + Pyrophosphate; catalysed by Phosphatidate cytidylyltransferase (Cds2); EC 2.7.7.41
6. CDP-DG(16:0/18:1(11Z)) + Glycerol 3-phosphate => Cytidine monophosphate + PGP(16:0/18:1(11Z)); catalysed by CDP-diacylglycerol--glycerol-3-phosphate 3-phosphatidyltransferase (Pgs1); EC 2.7.8.5
7. Water + PGP(16:0/18:1(11Z)) => PG(16:0/18:1(11Z)) + Phosphate; catalysed by Phosphatidylglycerophosphatase and protein-tyrosine phosphatase 1 (Ptpmt1)
8. CDP-DG(20:4(5Z,8Z,11Z,14Z)/18:1(11Z)) + PG(16:0/18:1(11Z)) => Cytidine monophosphate + CL(16:0/18:1(11Z)/20:4(5Z,8Z,11Z,14Z)/18:1(11Z)); catalysed by Cardiolipin synthase (CMP-forming) (Crls1)

Linked pathways
Glycolysis via Dihydroxyacetone phosphate

Proteins
Phosphatidate cytidylyltransferase (Cds2, G3V8W2); Phosphatidylglycerophosphatase and protein-tyrosine phosphatase 1 (Ptpmt1, G3V7B6); CDP-diacylglycerol--glycerol-3-phosphate 3-phosphatidyltransferase (Pgs1, D4A5W8); Cardiolipin synthase (CMP-forming) (Crls1, Q5U2V5); Glycerol-3-phosphate dehydrogenase [NAD(+)] (Gpd1l, D3ZAP9); Glycerol-3-phosphate acyltransferase 2, mitochondrial (Gpat2, D3ZI76); 1-acylglycerol-3-phosphate O-acyltransferase 1

Metabolites
CDP-DG(16:0/18:1(11Z)); CDP-DG(20:4(5Z,8Z,11Z,14Z)/18:1(11Z)); CL(16:0/18:1(11Z)/20:4(5Z,8Z,11Z,14Z)/18:1(11Z)); Coenzyme A; Cytidine monophosphate; Cytidine triphosphate; Dihydroxyacetone phosphate; Glycerol 3-phosphate; Hydrogen Ion; LPA(16:0/0:0); NAD; NADH; PA(16:0/18:1(11Z)); PG(16:0/18:1(11Z)); PGP(16:0/18:1(11Z)); Palmityl-CoA; Phosphate; Pyrophosphate; Water; cis-Vaccenoyl-CoA